One subsystem of AGORA 1.03 Actinomyces naeslundii str. Howell 279, a genome-scale metabolic model of Actinomyces naeslundii str. Howell 279: 37 reactions and 31 genes.

1. R07384
   CMP + 2 H+ + Plasmenylethanolamine ⇌ 1-Alkenyl-2-acylglycerol + CDP-ethanolamine(1-)  (cytosol)
   Genes: g.24325.CDS.691

2. CDP-glycerol polyglycerophosphate glycerophosphotransferase
   N-Acetyl-beta-D-mannosaminyl-1,4-N-acetyl-D- glucosaminyldiphosphoundecaprenol + 45 CDPglycerol ⇌ 45 CMP + 45 H+ + Prenol-45n teichoic acid  (cytosol)
   Genes: (g.24325.CDS.2397 or g.24325.CDS.2634) and unknown gene

3. Teichoic acid unsubstituted export
   Peptidoglycan polymer (n-1 subunits) + Prenol-45n teichoic acid ⇌ glycerol teichoic acid (n=45), linked, unsubstituted + Undecaprenyl phosphate  (cytosol)
   Genes: unknown gene and (g.24325.CDS.1493 or g.24325.CDS.2154)

4. UDP-N-acetylglucosamine:undecaprenylphosphate N-acetylglucosamine -1-phosphate transferase
   UDP-N-acetyl-alpha-D-glucosamine(2-) + Undecaprenyl phosphate → UMP + Undecaprenyl diphospho N-acetyl-glucosamine  (cytosol)
   Genes: g.24325.CDS.2209 or g.24325.CDS.1985

5. teichuronic acid n=45 unlinked GalNAc-GlcA repeated
   45 UDP-N-acetyl-D-galactosamine(2-) + 45 UDP-D-glucuronate ⇌ 45 H+ + teichuronic acid (GlcA + GalNac, 45 repeating unit) + 45 UDP + 45 UMP  (cytosol)
   Genes: g.24325.CDS.1542 and unknown genes

6. phospho-N-acetylmuramoyl-pentapeptide-transferase (gamma-glutamate), EC 2.7.8.13
   UDP-N-acetylmuramoyl-L-alanyl-gamma-D-glutamyl-L-lysyl-D-alanyl-D-alanine + Undecaprenyl phosphate → Undecaprenyl-diphospho-N-acetylmuramoyl-L-alanyl-gamma-D-glutamyl-L-lysyl-D-alanyl-D-alanine + UMP  (cytosol)
   Genes: g.24325.CDS.691

7. UDP-N-acetylglucosamine-N-acetylmuramyl-(pentapeptide)pyrophosphoryl-undecaprenol N-acetylglucosamine transferase, EC 2.4.1.227
   Undecaprenyl-diphospho-N-acetylmuramoyl-L-alanyl-gamma-D-glutamyl-L-lysyl-D-alanyl-D-alanine + UDP-N-acetyl-alpha-D-glucosamine(2-) → H+ + Undecaprenyl-diphospho-N-acetylmuramoyl-(N-acetylglucosamine)-L-alanyl-gamma-D-glutamyl-L-lysyl-D-alanyl-D-alanine + UDP  (cytosol)
   Genes: g.24325.CDS.172

8. glutamine synthetase (uaaGgla), EC 6.3.1.2, 6.3.5.-
   ATP + Ammonium + Undecaprenyl-diphospho-N-acetylmuramoyl-(N-acetylglucosamine)-L-alanyl-gamma-D-glutamyl-L-lysyl-D-alanyl-D-alanine → ADP + H+ + phosphate + Undecaprenyl-diphospho-N-acetylmuramoyl-(N-acetylglucosamine)-L-alanyl-D-isoglutaminyl-L-lysyl-D-alanyl-D-alanine  (cytosol)
   Genes: g.24325.CDS.1154 or g.24325.CDS.1704

9. phospho-N-acetylmuramoyl-pentapeptide-transferase (meso-2,6-diaminopimelate), EC 2.7.8.13
   Undecaprenyl phosphate + UDP-N-acetylmuramoyl-L-alanyl-D-glutamyl-meso-2,6-diaminopimeloyl-D-alanyl-D-alanine → Undecaprenyl-diphospho-N-acetylmuramoyl-L-alanyl-D-glutamyl-meso-2,6-diaminopimeloyl-D-alanyl-D-alanine + UMP  (cytosol)
   Genes: g.24325.CDS.691

10. UDP-N-acetylglucosamine-N-acetylmuramyl-(pentapeptide)pyrophosphoryl-undecaprenol N-acetylglucosamine transferase, EC 2.4.1.227
   UDP-N-acetyl-alpha-D-glucosamine(2-) + Undecaprenyl-diphospho-N-acetylmuramoyl-L-alanyl-D-glutamyl-meso-2,6-diaminopimeloyl-D-alanyl-D-alanine → H+ + Undecaprenyl-diphospho-N-acetylmuramoyl-(N-acetylglucosamine)-L-ala-D-glu-meso-2,6-diaminopimeloyl-D-ala-D-ala + UDP  (cytosol)
   Genes: g.24325.CDS.172

11. glutamine synthetase (uaagmda), EC 6.3.1.2
   ATP + Ammonium + Undecaprenyl-diphospho-N-acetylmuramoyl-(N-acetylglucosamine)-L-ala-D-glu-meso-2,6-diaminopimeloyl-D-ala-D-ala → ADP + H+ + phosphate + Undecaprenyl-diphospho-N-acetylmuramoyl-(N-acetylglucosamine)-L-alanyl-D-glutaminyl-meso-2,6-diaminopimeloyl-D-alanyl-D-alanine  (cytosol)
   Genes: g.24325.CDS.1704 or g.24325.CDS.1154

12. Peptidoglycan subunit synthesis
   Peptidoglycan polymer (n-1 subunits) + H+ + Undecaprenyl-diphospho-N-acetylmuramoyl-(N-acetylglucosamine)-L-ala-D-glu-meso-2,6-diaminopimeloyl-D-ala-D-ala → Peptidoglycan polymer (n subunits) + CO2 + Undecaprenyl diphosphate  (cytosol)
   Genes: g.24325.CDS.1338 or g.24325.CDS.1477

13. undecaprenyl-diphosphatase
   H2O + Undecaprenyl diphosphate → H+ + phosphate + Undecaprenyl phosphate  (cytosol)
   Genes: g.24325.CDS.149

14. Teichoic acid D-alanine substituted export
   Peptidoglycan polymer (n-1 subunits) + Prenol-45n teichoic acid-alanine substituted ⇌ glycerol teichoic acid (n=45), linked, D-ala substituted + Undecaprenyl phosphate  (cytosol)
   Genes: unknown gene and (g.24325.CDS.1493 or g.24325.CDS.2154)

15. Teichoic acid glucose substituted export
   Peptidoglycan polymer (n-1 subunits) + Prenol-45n teichoic acid-glucose substituted ⇌ glycerol teichoic acid (n=45), linked, glucose substituted + Undecaprenyl phosphate  (cytosol)
   Genes: unknown gene and (g.24325.CDS.2154 or g.24325.CDS.1493)

16. Ethanolamine ammonia-lyase, EC 4.3.1.7
   Ethanolamine → acetaldehyde + Ammonium  (cytosol)
   Genes: g.24325.CDS.1965

17. Ethanolamine phosphorylase
   Ethanolamine + phosphate → (2-Aminoethyl)phosphonate + Hydrogen peroxide  (cytosol)
   Genes: g.24325.CDS.1047 or g.24325.CDS.1778

18. glucosamine-1-phosphate N-acetyltransferase, EC 2.3.1.157, 2.3.1.4
   Acetyl-CoA + D-Glucosamine 1-phosphate → N-Acetyl-D-glucosamine 1-phosphate + CoA + H+  (cytosol)
   Genes: (g.24325.CDS.413 or g.24325.CDS.2611) and (g.24325.CDS.413 or g.24325.CDS.2611)

19. glutamine synthetase (uaaAgld), EC 6.3.1.2
   ATP + Ammonium + Undecaprenyl-diphospho-N-acetylmuramoyl-(N-acetylglucosamine)-L-alanyl-D-glutamyl-L-lysyl-D-alanyl-D-alanine → ADP + H+ + phosphate + Undecaprenyl-diphospho-N-acetylmuramoyl-(N-acetylglucosamine)-L-alanyl-D-glutaminyl-L-lysyl-D-alanyl-D-alanine  (cytosol)
   Genes: g.24325.CDS.1154 or g.24325.CDS.1704

20. phosphoglucosamine mutase, EC 5.4.2.10
   D-Glucosamine 1-phosphate ⇌ D-Glucosamine 6-phosphate  (cytosol)
   Genes: g.24325.CDS.2050

21. DTDP-4-Dehydrorhamnose 3, 5-Epimerase, EC 5.1.3.13
   dTDP-4-dehydro-6-deoxy-alpha-D-glucose(2-) → dTDP-4-dehydro-6-deoxy-L-mannose(2-)  (cytosol)
   Genes: g.24325.CDS.623 or g.24325.CDS.674

22. myristoyl-lipoteichoic acid synthesis (n=24), linked, N-acetylglucosamine substituted
   Myristoyllipoteichoic acid (n=24), linked, unsubstituted + 24 UDP-N-acetyl-alpha-D-glucosamine(2-) ⇌ 24 H+ + Myristoyllipoteichoic acid (n=24), linked, N-acetyl-D-glucosamine + 24 UDP  (cytosol)
   Genes: g.24325.CDS.1985 or g.24325.CDS.2209

23. palmitoyl-lipoteichoic acid synthesis (n=24), linked, N-acetylglucosamine substituted
   Palmitoyllipoteichoic acid (n=24), linked, unsubstituted + 24 UDP-N-acetyl-alpha-D-glucosamine(2-) ⇌ 24 H+ + Palmitoyllipoteichoic acid (n=24), linked, N-acetyl-D-glucosamine + 24 UDP  (cytosol)
   Genes: g.24325.CDS.1985 or g.24325.CDS.2209

24. stearoyl-lipoteichoic acid synthesis (n=24), linked, N-acetylglucosamine substituted
   Stearoyllipoteichoic acid (n=24), linked, unsubstituted + 24 UDP-N-acetyl-alpha-D-glucosamine(2-) ⇌ 24 H+ + Stearoyllipoteichoic acid (n=24), linked, N-acetyl-D-glucosamine + 24 UDP  (cytosol)
   Genes: g.24325.CDS.1985 or g.24325.CDS.2209

25. anteisopentadecanoyl-lipoteichoic acid synthesis (n=24), linked, N-acetylglucosamine substituted
   Anteisopentadecanoyllipoteichoic acid (n=24), linked, unsubstituted + 24 UDP-N-acetyl-alpha-D-glucosamine(2-) ⇌ Anteisopentadecanoyllipoteichoic acid (n=24), linked, N-acetyl-D-glucosamine + 24 H+ + 24 UDP  (cytosol)
   Genes: g.24325.CDS.1985 or g.24325.CDS.2209

26. anteisoheptadecanoyl-lipoteichoic acid synthesis (n=24), linked, N-acetylglucosamine substituted
   Anteisoheptadecanoyllipoteichoic acid (n=24), linked, unsubstituted + 24 UDP-N-acetyl-alpha-D-glucosamine(2-) ⇌ Anteisoheptadecanoyllipoteichoic acid (n=24), linked, N-acetyl-D-glucosamine + 24 H+ + 24 UDP  (cytosol)
   Genes: g.24325.CDS.1985 or g.24325.CDS.2209

27. isotetradecanoyl-lipoteichoic acid synthesis (n=24), linked, N-acetylglucosamine substituted
   Isotetradecanoyllipoteichoic acid (n=24), linked, unsubstituted + 24 UDP-N-acetyl-alpha-D-glucosamine(2-) ⇌ 24 H+ + Isotetradecanoyllipoteichoic acid (n=24), linked, N-acetyl-D-glucosamine + 24 UDP  (cytosol)
   Genes: g.24325.CDS.2209 or g.24325.CDS.1985

28. isopentadecanoyl-lipoteichoic acid synthesis (n=24), linked, N-acetylglucosamine substituted
   Isopentadecanoyllipoteichoic acid (n=24), linked, unsubstituted + 24 UDP-N-acetyl-alpha-D-glucosamine(2-) ⇌ 24 H+ + Isopentadecanoyllipoteichoic acid (n=24), linked, N-acetyl-D-glucosamine + 24 UDP  (cytosol)
   Genes: g.24325.CDS.1985 or g.24325.CDS.2209

29. isohexadecanoyl-lipoteichoic acid synthesis (n=24), linked, N-acetylglucosamine substituted
   Isohexadecanoyllipoteichoic acid (n=24), linked, unsubstituted + 24 UDP-N-acetyl-alpha-D-glucosamine(2-) ⇌ 24 H+ + Isohexadecanoyllipoteichoic acid (n=24), linked, N-acetyl-D-glucosamine + 24 UDP  (cytosol)
   Genes: g.24325.CDS.2209 or g.24325.CDS.1985

30. isoheptadecanoyl-lipoteichoic acid synthesis (n=24), linked, N-acetylglucosamine substituted
   Isoheptadecanoyllipoteichoic acid (n=24), linked, unsubstituted + 24 UDP-N-acetyl-alpha-D-glucosamine(2-) ⇌ 24 H+ + Isoheptadecanoyllipoteichoic acid (n=24), linked, N-acetyl-D-glucosamine + 24 UDP  (cytosol)
   Genes: g.24325.CDS.2209 or g.24325.CDS.1985

31. UDP-N-acetylenolpyruvoylglucosamine reductase, EC 1.3.1.98
   H+ + NADPH + UDP-N-acetyl-3-O-(1-carboxyvinyl)-D-glucosamine → NADP+ + UDP-N-acetylmuramate  (cytosol)
   Genes: g.24325.CDS.999

32. UDP-N-acetylmuramoyl-L-alanine synthetase, EC 6.3.2.8
   L-alanine + ATP + UDP-N-acetylmuramate → ADP + H+ + phosphate + UDP-N-acetylmuramoyl-L-alanine  (cytosol)
   Genes: g.24325.CDS.90

33. UDP-N-acetylmuramoyl-L-alanyl-D-glutamate synthetase, EC 6.3.2.9
   ATP + D-Glutamate + UDP-N-acetylmuramoyl-L-alanine → ADP + H+ + phosphate + UDP-N-acetylmuramoyl-L-alanyl-D-glutamate  (cytosol)
   Genes: g.24325.CDS.1 or g.24325.CDS.854

34. UDP-N-acetylmuramoyl-L-alanyl-D-glutamyl-meso-2,6-diaminopimelate synthetase, EC 6.3.2.13
   meso-2,6-Diaminoheptanedioate + ATP + UDP-N-acetylmuramoyl-L-alanyl-D-glutamate → ADP + H+ + phosphate + UDP-N-acetylmuramoyl-L-alanyl-D-gamma-glutamyl-meso-2,6-diaminopimelate  (cytosol)
   Genes: g.24325.CDS.500

35. UDP-N-acetylmuramoyl-L-alanyl-D-glutamyl-meso-2,6-diaminopimeloyl-D-alanyl-D-alanine synthetase, EC 6.3.2.10
   D-Alanyl-D-alanine + ATP + UDP-N-acetylmuramoyl-L-alanyl-D-gamma-glutamyl-meso-2,6-diaminopimelate → ADP + H+ + phosphate + UDP-N-acetylmuramoyl-L-alanyl-D-glutamyl-meso-2,6-diaminopimeloyl-D-alanyl-D-alanine  (cytosol)
   Genes: g.24325.CDS.554

36. Undecaprenyl diphosphate synthase, EC 2.5.1, 2.5.1.31, 2.5.1.
   Farnesyl diphosphate + 8 Isopentenyl diphosphate → 8 Diphosphate + Undecaprenyl diphosphate  (cytosol)
   Genes: g.24325.CDS.268 or g.24325.CDS.647

37. URFGTT, EC 2.1.1.163, 2.1.1.201
   2-Octaprenyl-6-methoxy-1,4-benzoquinone + S-Adenosyl-L-methionine → 2-Octaprenyl-3-methyl-6-methoxy-1,4-benzoquinone + S-Adenosyl-L-homocysteine + H+  (cytosol)
   Genes: g.24325.CDS.1523

Subsystem: Cell wall biosynthesis